One subsystem of G3M19 (sirno/niche_expansion_data), a genome-scale metabolic model of an organism or community that the file does not name: 3 reactions and 2 genes.
The model file names no subsystems; reactions are grouped by the subsystem or pathway that their identifiers have in BiGG, VMH, KEGG or MetaCyc, so a group may be only a fragment of its pathway.

1. Dihydropyrimidinase (5,6-dihydrouracil), EC 3.5.2.2
   5,6-dihydrouracil + H2O -> H+ + N-Carbamoyl-beta-alanine  (cytosol)

2. B-ureidopropionase, EC 3.5.1.6
   2 H+ + H2O + N-Carbamoyl-beta-alanine -> Beta-Alanine + CO2 + Ammonium  (cytosol)
   Genes: SEED_fig_6666666_304746_peg_1067

3. Dihydrouracil dehydrogenase (NADP), EC 1.3.1.2
   5,6-dihydrouracil + Nicotinamide adenine dinucleotide phosphate <-> H+ + Nicotinamide adenine dinucleotide phosphate - reduced + Uracil  (cytosol)
   Genes: SEED_fig_6666666_304746_peg_1064

Genes: SEED_fig_6666666_304746_peg_1064, SEED_fig_6666666_304746_peg_1067

Subsystem: Pyrimidine catabolism